Cardiolipin Biosynthesis CL(i-14:0/18:2(9Z,11Z)/19:0/24:0) (SMP0242256, PW244008)

Organism: Homo sapiens
Category: Metabolite Pathway / Metabolic

Description
Cardiolipin (CL) is an important component of the inner mitochondrial membrane where it constitutes about 20% of the total lipid composition. It is essential for the optimal function of numerous enzymes that are involved in mitochondrial energy metabolism (Wikipedia). Cardiolipin biosynthesis occurs mainly in the mitochondria, but there also exists an alternative synthesis route for CDP-diacylglycerol that takes place in the endoplasmic reticulum. This second route may supplement this pathway. All membrane-localized enzymes are coloured dark green in the image. First, dihydroxyacetone phosphate (or glycerone phosphate) from glycolysis is used by the cytosolic enzyme glycerol-3-phosphate dehydrogenase [NAD(+)] to synthesize sn-glycerol 3-phosphate. Second, the mitochondrial outer membrane enzyme glycerol-3-phosphate acyltransferase esterifies an acyl-group to the sn-1 position of sn-glycerol 3-phosphate to form 1-acyl-sn-glycerol 3-phosphate (lysophosphatidic acid or LPA). Third, the enzyme 1-acyl-sn-glycerol-3-phosphate acyltransferase converts LPA into phosphatidic acid (PA or 1,2-diacyl-sn-glycerol 3-phosphate) by esterifying an acyl-group to the sn-2 position of the glycerol backbone. PA is then transferred to the inner mitochondrial membrane to continue cardiolipin synthesis. Fourth, magnesium-dependent phosphatidate cytidylyltransferase catalyzes the conversion of PA into CDP-diacylglycerol. Fifth, CDP-diacylglycerol--glycerol-3-phosphate 3-phosphatidyltransferase synthesizes phosphatidylglycerophosphate (PGP). Sixth, phosphatidylglycerophosphatase and protein-tyrosine phosphatase dephosphorylates PGP to form phosphatidylglycerol (PG). Last, cardiolipin synthase catalyzes the synthesis of cardiolipin by transferring a phosphatidyl group from a second CDP-diacylglycerol to PG. It requires a divalent metal cation cofactor.

Reactions among these elements
1. Dihydroxyacetone phosphate + NADH => Glycerol 3-phosphate + NAD; enzyme: Glycerol-3-phosphate dehydrogenase [NAD(+)], cytoplasmic (GPD1)
2. Isotetradecanoyl-CoA + Glycerol 3-phosphate => Coenzyme A + LysoPA(i-14:0/0:0); enzyme: Glycerol-3-phosphate acyltransferase (GPAM)

Proteins
Glycerol-3-phosphate dehydrogenase [NAD(+)], cytoplasmic (GPD1, P21695); 1-Acyl-sn-glycerol-3-phosphate acyltransferase epsilon (AGPAT5, Q9NUQ2); Phosphatidate cytidylyltransferase 2 (CDS2, O95674); CDP-diacylglycerol--glycerol-3-phosphate 3-phosphatidyltransferase, mitochondrial (PGS1, Q32NB8); Phosphatidylglycerophosphatase and protein-tyrosine phosphatase 1 (PTPMT1, Q8WUK0); Cardiolipin synthase (CRLS1, Q9UJA2); Glycerol-3-phosphate acyltransferase

Genes in the diagram
GPAM

Metabolites
(9Z,11Z)-Octadecadienoyl-CoA; CDP-DG(i-14:0/18:2(9Z,11Z)); Coenzyme A; Cytidine monophosphate; Cytidine triphosphate; Dihydroxyacetone phosphate; Glycerol 3-phosphate; Hydrogen Ion; Isotetradecanoyl-CoA; LysoPA(i-14:0/0:0); NAD; NADH; PG(16:0/16:0); Phosphate; Pyrophosphate; Water

References
PMID 16678169, PMID 21173190, PMID 22409430, PMID 16460752, PMID 24549054, PMID 7772607, PMID 14702039, PMID 17974005